One subsystem of Path2Models BMID000000140478, a genome-scale metabolic model of Coxiella burnetii (strain RSA 331 / Henzerling II): 17 reactions and 25 genes.
The model assigns no subsystems; reactions are grouped by the KEGG pathway of their KEGG reaction, so a group may be only a fragment of its pathway. Arrows are two-way because the pipeline did not curate directions.

- H(+) + hydrogen peroxide + Iminoaspartate <-> dioxygen + L-aspartate(1-) in the intracellular. L-aspartate:oxygen oxidoreductase (EC 1.4.3.16), encoded by COXBURSA331_A0189 or MetaCyc_GI0X_189_MONOMER.
- H(+) + H(+) + Iminoaspartate + NADPH <-> L-aspartate(1-) + NADP(+) in the intracellular. L-aspartate:NADP+ oxidoreductase (deaminating) (EC 1.4.1.21), encoded by COXBURSA331_A0189.
- H(+) + H(+) + NADH(2-) + Iminoaspartate <-> L-aspartate(1-) + NAD(+) in the intracellular. L-aspartate:NAD+ oxidoreductase (deaminating) (EC 1.4.1.21), encoded by COXBURSA331_A0189.
- H2O + ATP + deamido-NAD(2-) + L-glutamine zwitterion <-> H(+) + diphosphate(3-) + AMP + NAD(+) + L-glutamate in the intracellular. Deamido-NAD+:L-glutamine amido-ligase (AMP-forming) (EC 6.3.1.5, 6.3.5.1), encoded by COXBURSA331_A1093 or MetaCyc_GI0X_1098_MONOMER.
- H(+) + ATP + beta-nicotinamide D-ribonucleotide <-> diphosphate(3-) + NAD(+) in the intracellular. ATP:nicotinamide-nucleotide adenylyltransferase (EC 2.7.7.1, 2.7.7.18), encoded by COXBURSA331_A0670.
- H(+) + NADP(+) + ADP <-> ATP + NAD(+) in the intracellular. ATP:NAD+ 2'-phosphotransferase (EC 2.7.1.23), encoded by COXBURSA331_A1445 or COXBURSA331_A2158 or COXBURSA331_A2159 or COXBURSA331_A2160 or MetaCyc_GI0X_1450_MONOMER.
- NADPH + NAD(+) <-> NADH(2-) + NADP(+) in the intracellular. NADPH:NAD+ oxidoreductase (EC 1.6.1.1, 1.6.1.2), encoded by COXBURSA331_A2158 or COXBURSA331_A2159 or COXBURSA331_A2160 or COXBURSA331_A1445 or MetaCyc_GI0X_2164_MONOMER or MetaCyc_GI0X_2165_MONOMER or MetaCyc_GI0X_2166_MONOMER.
- H2O + NADP(+) <-> NAD(+) + phosphate in the intracellular. NADP+ 2'-phosphohydrolase (EC 3.1.3.-), no gene assigned.
- H(+) + diphosphate(3-) + AMP + NAD(+) <-> NH4(+) + ATP + deamido-NAD(2-) in the intracellular. deamido-NAD+:ammonia ligase (AMP-forming) (EC 6.3.1.5, 6.3.5.1), encoded by COXBURSA331_A1093 or MetaCyc_GI0X_1098_MONOMER.
- H(+) + nicotinate beta-D-ribonucleotide + ATP <-> diphosphate(3-) + deamido-NAD(2-) in the intracellular. ATP:nicotinamide-nucleotide adenylyltransferase (EC 2.7.7.1, 2.7.7.18), encoded by COXBURSA331_A0670 or MetaCyc_GI0X_675_MONOMER.
- 2 H(+) + 5-phosphoribosyl diphosphate + quinolinate(2-) <-> diphosphate(3-) + CO(2) + nicotinate beta-D-ribonucleotide in the intracellular. Nicotinate-nucleotide:pyrophosphate phosphoribosyltransferase (carboxylating) (EC 2.4.2.19), encoded by COXBURSA331_A0184 or MetaCyc_GI0X_183_MONOMER.
- nicotinate beta-D-ribonucleotide + H2O <-> beta-D-ribosylnicotinate + phosphate in the intracellular. Nicotinate D-ribonucleotide phosphohydrolase (EC 3.1.3.5), encoded by COXBURSA331_A1377 or COXBURSA331_A1863.
- H(+) + nicotinate + 5-phosphoribosyl diphosphate <-> diphosphate(3-) + nicotinate beta-D-ribonucleotide in the intracellular. Nicotinate D-ribonucleotide:diphosphate phosphoribosyltransferase (EC 2.4.2.11), encoded by COXBURSA331_A0907 or MetaCyc_GI0X_914_MONOMER.
- H2O + nicotinamide <-> NH4(+) + nicotinate in the intracellular. Nicotinamide amidohydrolase (EC 3.5.1.19), encoded by COXBURSA331_A0906.
- H2O + NAD(+) <-> 2 H(+) + AMP + beta-nicotinamide D-ribonucleotide in the intracellular. NAD+ phosphohydrolase (EC 3.6.1.22, 3.6.1.9, 6.5.1.2), no gene assigned.
- H2O + beta-nicotinamide D-ribonucleotide <-> beta-nicotinamide D-riboside + phosphate in the intracellular. Nicotinamide ribonucleotide phosphohydrolase (EC 3.1.3.5), encoded by COXBURSA331_A1377 or COXBURSA331_A1863 or MetaCyc_GI0X_1382_MONOMER or MetaCyc_GI0X_1868_MONOMER.
- Iminoaspartate + glycerone phosphate <-> 2 H2O + quinolinate(2-) + phosphate in the intracellular. glycerone phosphate:iminosuccinate alkyltransferase (cyclizing) (EC 2.5.1.72), encoded by COXBURSA331_A0702 or MetaCyc_GI0X_707_MONOMER.

Genes: COXBURSA331_A0189, MetaCyc_GI0X_189_MONOMER, COXBURSA331_A0702, MetaCyc_GI0X_707_MONOMER, COXBURSA331_A0184, MetaCyc_GI0X_183_MONOMER, COXBURSA331_A1377, COXBURSA331_A1863, COXBURSA331_A0670, MetaCyc_GI0X_675_MONOMER, COXBURSA331_A1093, MetaCyc_GI0X_1098_MONOMER, COXBURSA331_A0907, MetaCyc_GI0X_914_MONOMER, COXBURSA331_A0906, MetaCyc_GI0X_1382_MONOMER, MetaCyc_GI0X_1868_MONOMER, COXBURSA331_A1445, COXBURSA331_A2158, COXBURSA331_A2159, COXBURSA331_A2160, MetaCyc_GI0X_1450_MONOMER, MetaCyc_GI0X_2164_MONOMER, MetaCyc_GI0X_2165_MONOMER, MetaCyc_GI0X_2166_MONOMER

Subsystem: Nicotinate and nicotinamide metabolism